Path2Models BMID000000141612: Pyruvate metabolism
Organism: Sulfolobus solfataricus (strain ATCC 35092 / DSM 1617 / JCM 11322 / P2)
33 reactions and 90 genes.
The model assigns no subsystems; reactions are grouped by the KEGG pathway of their KEGG reaction, so a group may be only a fragment of its pathway. Arrows are two-way because the pipeline did not curate directions.

1. Acetyl-CoA:acetyl-CoA C-acetyltransferase, EC 2.3.1.16, 2.3.1.9
   CoA + acetoacetyl-CoA(4-) <=> 2 acetyl-CoA(4-)  (intracellular)
   Genes: SSO_RS10050 or SSO_RS10055 or SSO_RS11560 or SSO_RS12130 or SSO_RS12740 or SSO_RS13945
   KEGG R00238

2. acetyl-CoA:enzyme N6-(dihydrolipoyl)lysine S-acetyltransferase, EC 2.3.1.12
   dihydrolipoylprotein + acetyl-CoA(4-) <=> CoA + [Dihydrolipoyllysine-residue acetyltransferase] S-acetyldihydrolipoyllysine  (intracellular)
   Genes: SSO1529 or SSO1530 or SSO_RS05555 or SSO_RS06695 or SSO_RS06700 or SSO_RS07435 or SSO_RS07440 or SSO_RS07445 or SSO_RS07585 or SSO_RS12420 or SSO_RS13365 or SSO_RS05940 or SSO_RS05945 or SSO_RS05955 or SSO_RS10390 or SSO_RS10395 or SSO_RS10400 or porB or SSO_RS13360 or SSO_RS13370 or SSO_RS05950
   KEGG R02569

3. R03270, EC 1.2.4.1
   H(+) + [Dihydrolipoyllysine-residue acetyltransferase] S-acetyldihydrolipoyllysine + Thiamine diphosphate <=> 2-Hydroxyethyl-ThPP + Enzyme N6-(lipoyl)lysine  (intracellular)
   Genes: SSO_RS06695 or SSO_RS06700 or SSO_RS07440 or SSO_RS07445 or SSO_RS05555 or SSO_RS07435 or SSO1529 or SSO1530 or SSO_RS07585 or SSO_RS12420 or SSO_RS13365 or SSO_RS05940 or SSO_RS05945 or SSO_RS05955 or SSO_RS10390 or SSO_RS10395 or SSO_RS10400 or porB or SSO_RS13360 or SSO_RS13370 or SSO_RS05950
   KEGG R03270

4. pyruvate:thiamin diphosphate acetaldehydetransferase (decarboxylating), EC 1.2.4.1, 2.2.1.6, 4.1.1.1
   H(+) + H(+) + pyruvate + Thiamine diphosphate <=> CO(2) + 2-Hydroxyethyl-ThPP  (intracellular)
   Genes: SSO_RS06695 or SSO_RS06700 or SSO_RS07440 or SSO_RS07445 or SSO_RS02930 or SSO_RS05555 or SSO_RS07435 or SSO1529 or SSO1530 or SSO_RS07585 or SSO_RS12420 or SSO_RS13365 or SSO_RS05940 or SSO_RS05945 or SSO_RS05955 or SSO_RS10390 or SSO_RS10395 or SSO_RS10400 or porB or SSO_RS13360 or SSO_RS13370 or SSO_RS05950 or MetaCyc_GCH2_960_MONOMER or MetaCyc_GCH2_2752_MONOMER or MetaCyc_GCH2_1288_MONOMER or MetaCyc_GCH2_1289_MONOMER or MetaCyc_GCH2_1433_MONOMER or MetaCyc_GCH2_1434_MONOMER
   KEGG R00014

5. GTP:oxaloacetate carboxy-lyase (adding GTP;phosphoenolpyruvate-forming), EC 4.1.1.32
   H(+) + oxaloacetate + GTP <=> CO(2) + GDP(2-) + phosphoenolpyruvate  (intracellular)
   Genes: SSO_RS12305 or ppcA or MetaCyc_GCH2_2108_MONOMER or MetaCyc_GCH2_2352_MONOMER
   KEGG R00431

6. ITP:oxaloacetate carboxy-lyase (adding ITP; phosphoenolpyruvate-forming), EC 4.1.1.32, 4.1.1.49
   H(+) + CO(2) + phosphoenolpyruvate + IDP <=> ITP(3-) + oxaloacetate  (intracellular)
   Genes: SSO_RS12305 or ppcA
   KEGG R00726

7. (S)-malate:NAD+ oxidoreductase, EC 1.1.1.299, 1.1.1.37, 1.1.1.38
   H(+) + NADH(2-) + oxaloacetate <=> NAD(+) + (S)-malate  (intracellular)
   Genes: SSO_RS12540 or MetaCyc_GCH2_2663_MONOMER
   KEGG R00342

8. (S)-malate hydro-lyase (fumarate-forming), EC 4.2.1.2
   H2O + fumarate(2-) <=> (S)-malate  (intracellular)
   Genes: SSO_RS05350 or MetaCyc_GCH2_1024_MONOMER
   KEGG R01082

9. (S)-malate:NAD+ oxidoreductase (decarboxylating), EC 1.1.1.38, 1.1.1.39, 1.1.1.40, 4.1.1.3
   NAD(+) + (S)-malate <=> NADH(2-) + CO(2) + pyruvate  (intracellular)
   Genes: SSO_RS13925 or MetaCyc_GCH2_2663_MONOMER
   KEGG R00214

10. pyruvate:ferredoxin 2-oxidoreductase (CoA-acetylating), EC 1.2.7.-, 1.2.7.1
   H(+) + CO(2) + reduced ferredoxin + acetyl-CoA(4-) <=> CoA + oxidized ferredoxin + pyruvate  (intracellular)
   Genes: SSO_RS13365 or SSO_RS05940 or SSO_RS05945 or SSO_RS05955 or SSO_RS10390 or SSO_RS10395 or SSO_RS10400 or porB or SSO_RS13360 or SSO_RS13370 or SSO_RS05950 or SSO_RS05555 or SSO_RS06695 or SSO_RS06700 or SSO_RS07435 or SSO_RS07440 or SSO_RS07445 or SSO1529 or SSO1530 or SSO_RS07585 or SSO_RS12420 or MetaCyc_GCH2_1139_MONOMER or MetaCyc_GCH2_1140_MONOMER or MetaCyc_GCH2_1141_MONOMER or MetaCyc_GCH2_1992_MONOMER or MetaCyc_GCH2_1993_MONOMER or MetaCyc_GCH2_1994_MONOMER or MetaCyc_GCH2_2552_MONOMER or MetaCyc_GCH2_2553_MONOMER or MetaCyc_GCH2_2554_MONOMER or MetaCyc_GCH2_2555_MONOMER
   KEGG R01196

11. ATP:pyruvate 2-O-phosphotransferase, EC 2.7.1.40
   pyruvate + ATP <=> H(+) + ADP + phosphoenolpyruvate  (intracellular)
   Genes: pyk or ndk or ppsA or MetaCyc_GCH2_935_MONOMER
   KEGG R00200

12. phosphate:oxaloacetate carboxy-lyase (adding phosphate;phosphoenolpyruvate-forming), EC 4.1.1.31
   H(+) + oxaloacetate + phosphate <=> CO(2) + H2O + phosphoenolpyruvate  (intracellular)
   Genes: ppcA or SSO_RS12305
   KEGG R00345

13. pyruvate:ubiquinone oxidoreductase, EC 1.2.5.1
   H2O + pyruvate + Ubiquinone <=> CO(2) + acetate + Ubiquinol  (intracellular)
   Genes: SSO_RS05020 or SSO_RS14375
   KEGG R03145

14. Acetaldehyde:NAD+ oxidoreductase, EC 1.17.1.4, 1.2.1.18, 1.2.1.19, 1.2.1.21, 1.2.1.22, 1.2.1.24, 1.2.1.28, 1.2.1.3, 1.2.1.31, 1.2.1.32, 1.2.1.36, 1.2.1.39, 1.2.1.41, 1.2.1.46, 1.2.1.47, 1.2.1.48, 1.2.1.5, 1.2.1.69, 1.2.1.8, 1.5.1.12
   H2O + acetaldehyde + NAD(+) <=> 2 H(+) + NADH(2-) + acetate  (intracellular)
   Genes: aldhT
   KEGG R00710

15. ATP:acetate adenylyltransferase, EC 6.2.1.1
   H(+) + acetate + ATP <=> diphosphate(3-) + acetyl AMP  (intracellular)
   Genes: SSO_RS06555 or SSO_RS06565 or SSO_RS09205 or SSO_RS09955 or SSO_RS10040 or SSO_RS10085 or SSO_RS10825 or acs
   KEGG R00316

16. acetyl adenylate:CoA acetyltransferase, EC 6.2.1.1
   H(+) + AMP + acetyl-CoA(4-) <=> CoA + acetyl AMP  (intracellular)
   Genes: SSO_RS06555 or SSO_RS06565 or SSO_RS09205 or SSO_RS09955 or SSO_RS10040 or SSO_RS10085 or SSO_RS10825 or acs
   KEGG R00236

17. diphosphate:oxaloacetate carboxy-lyase (transphosphorylating;phosphoenolpyruvate-forming), EC 4.1.1.38
   CO(2) + phosphoenolpyruvate + phosphate <=> diphosphate(3-) + oxaloacetate  (intracellular)
   Genes: MetaCyc_GCH2_2108_MONOMER
   KEGG R00346

18. ATP:oxaloacetate carboxy-lyase (transphosphorylating;phosphoenolpyruvate-forming), EC 4.1.1.49
   CO(2) + ADP + phosphoenolpyruvate <=> ATP + oxaloacetate  (intracellular)
   Genes: ppcA or SSO_RS12305 or MetaCyc_GCH2_2108_MONOMER
   KEGG R00341

19. (S)-malate:NADP+ oxidoreductase, EC 1.1.1.299, 1.1.1.82
   H(+) + oxaloacetate + NADPH <=> NADP(+) + (S)-malate  (intracellular)
   Genes: SSO_RS12540
   KEGG R00343

20. acetyl-CoA:glyoxylate C-acetyltransferase (thioester-hydrolysing, carboxymethyl-forming), EC 2.3.3.9, 4.1.3.2
   H2O + acetyl-CoA(4-) + glyoxylate <=> H(+) + CoA + (S)-malate  (intracellular)
   Genes: SSO_RS06535 or MetaCyc_GCH2_1257_MONOMER
   KEGG R00472

21. (S)-Malate:NADP+ oxidoreductase(oxaloacetate-decarboxylating), EC 1.1.1.38, 1.1.1.39, 1.1.1.40, 4.1.1.3
   CO(2) + pyruvate + NADPH <=> NADP(+) + (S)-malate  (intracellular)
   Genes: MetaCyc_GCH2_2663_MONOMER
   KEGG R00216

22. Acetaldehyde:NADP+ oxidoreductase, EC 1.2.1.3, 1.2.1.4, 1.2.1.5
   H2O + NADP(+) + acetaldehyde <=> 2 H(+) + acetate + NADPH  (intracellular)
   Genes: aldhT
   KEGG R00711

23. Acetyl phosphate phosphohydrolase, EC 3.6.1.7
   H2O + acetyl phosphate(2-) <=> H(+) + acetate + phosphate  (intracellular)
   Genes: SSO_RS04430
   KEGG R00317

24. Acetate:CoA ligase (ADP-forming), EC 6.2.1.13
   CoA + acetate + ATP <=> acetyl-CoA(4-) + ADP + phosphate  (intracellular)
   Genes: SSO_RS06555 or SSO_RS06565 or SSO_RS09205 or SSO_RS09955 or SSO_RS10040 or SSO_RS10085 or SSO_RS10825 or acs or MetaCyc_GCH2_1687_MONOMER
   KEGG R00229

25. acetyl-CoA:3-methyl-2-oxobutanoate C-acetyltransferase (thioester-hydrolysing, carboxymethyl-forming), EC 2.3.3.13, 4.1.3.12
   H2O + acetyl-CoA(4-) + 3-methyl-2-oxobutanoate <=> H(+) + CoA + (2S)-2-isopropylmalate(2-)  (intracellular)
   Genes: cimA or lysS or SSO_RS11700 or MetaCyc_GCH2_120_MONOMER or MetaCyc_GCH2_2240_MONOMER or MetaCyc_GCH2_931_MONOMER
   KEGG R01213

26. Acetyl-CoA:carbon-dioxide ligase (ADP-forming), EC 6.4.1.2
   H(+) + malonyl-CoA(5-) + ADP + phosphate <=> acetyl-CoA(4-) + ATP + bicarbonate  (intracellular)
   Genes: SSO_RS11960 or SSO_RS11965 or SSO_RS11970
   KEGG R00742

27. Acetyl-CoA:formate C-acetyltransferase, EC 1.97.1.4, 2.3.1.54
   CoA + pyruvate <=> acetyl-CoA(4-) + formate  (intracellular)
   Genes: SSO_RS13365 or SSO_RS05555 or SSO_RS05940 or SSO_RS05945 or SSO_RS05955 or SSO_RS06695 or SSO_RS06700 or SSO_RS07435 or SSO_RS07440 or SSO_RS07445 or SSO1529 or SSO1530 or SSO_RS07585 or SSO_RS10390 or SSO_RS10395 or SSO_RS10400 or SSO_RS12420 or porB or SSO_RS13360 or SSO_RS13370 or SSO_RS05950
   KEGG R00212

28. enzyme N6-(dihydrolipoyl)lysine:NAD+ oxidoreductase, EC 1.8.1.4
   H(+) + NADH(2-) + Enzyme N6-(lipoyl)lysine <=> dihydrolipoylprotein + NAD(+)  (intracellular)
   Genes: SSO_RS05555 or SSO_RS07435 or SSO_RS07585 or SSO_RS12420 or SSO_RS13675 or SSO_RS13680 or SSO_RS06695 or SSO_RS06700 or SSO_RS07440 or SSO_RS07445 or SSO1529 or SSO1530 or SSO_RS13365 or SSO_RS05940 or SSO_RS05945 or SSO_RS05955 or SSO_RS10390 or SSO_RS10395 or SSO_RS10400 or porB or SSO_RS13360 or SSO_RS13370 or SSO_RS05950
   KEGG R07618

29. (S)-Lactate:NAD+ oxidoreductase, EC 1.1.1.27
   H(+) + NADH(2-) + pyruvate <=> (S)-lactate + NAD(+)  (intracellular)
   Genes: MetaCyc_GCH2_2395_MONOMER
   KEGG R00703

30. ATP:pyruvate,water phosphotransferase, EC 2.7.9.2
   H2O + pyruvate + ATP <=> 2 H(+) + AMP + phosphoenolpyruvate + phosphate  (intracellular)
   Genes: ppsA or pyk or MetaCyc_GCH2_842_MONOMER or MetaCyc_GCH2_2618_MONOMER
   KEGG R00199

31. NTP:pyruvate O2-phosphotransferase, EC 2.7.1.40
   pyruvate + ribonucleoside triphosphate <=> ribonucleoside diphosphate + phosphoenolpyruvate  (intracellular)
   Genes: pyk or ppsA
   KEGG R02320

32. Succinate:ubiquinone oxidoreductase, EC 1.3.5.1
   succinate(2-) + Ubiquinone <=> Ubiquinol + fumarate(2-)  (intracellular)
   Genes: SSO_RS11470 or SSO_RS11475 or SSO_RS11480
   KEGG R02164

33. (R)-S-Lactoylglutathione methylglyoxal-lyase (isomerizing), EC 4.4.1.5
   methylglyoxal + glutathione <=> (R)-S-lactoylglutathionate(1-)  (intracellular)
   Genes: MetaCyc_GCH2_2256_MONOMER
   KEGG R02530